One subsystem of RA6 (SystemsBioinformatics/pub-data), a genome-scale metabolic model of Pseudomonas putida KT2440: 9 reactions and 30 genes.

- Maleic acid <-> Fumarate in the system. Maleate cis-trans-isomerase (EC 5.2.1.1), encoded by PP_3942.
- Acetate + Butanoyl-CoA <-> Acetyl-CoA + Butanoic acid in the system. butanoyl-CoA:acetate CoA-transferase (EC 2.8.3.8), encoded by PP_3122 or PP_3123.
- NAD+ + 4-Hydroxybutanoic acid <-> NADH + H+ + Succinate semialdehyde in the system. 4-hydroxybutanoate:NAD+ oxidoreductase (EC 1.1.1.61), encoded by PP_2650.
- NADH + H+ + Diacetyl -> NAD+ + (R)-Acetoin in the system. (R)-Acetoin:NAD+ oxidoreductase (EC 1.1.1.303), encoded by PP_0552 or PP_2783 or PP_1946 or PP_1953 or PP_1852 or PP_3926 or PP_3073 or PP_2794 or PP_1817 or PP_2002 or PP_2784 or PP_1951 or PP_2503 or PP_2214 or PP_1708 or PP_1745 or PP_2711 or PP_2989 or PP_3972 or PP_1763 or PP_2881 or PP_1274 or PP_2737 or PP_0429.
- NAD+ + (R,R)-Butane-2,3-diol <-> NADH + H+ + (R)-Acetoin in the system. (R,R)-Butane-2,3-diol:NAD+ oxidoreductase (EC 1.1.1.4), encoded by PP_0552 or PP_2783 or PP_1946 or PP_1953 or PP_1852 or PP_3926 or PP_3073 or PP_2794 or PP_1817 or PP_2002 or PP_2784 or PP_1951 or PP_2503 or PP_2214 or PP_1708 or PP_1745 or PP_2711 or PP_2989 or PP_3972 or PP_1763 or PP_2881 or PP_1274 or PP_2737 or PP_0429.
- NAD+ + meso-2,3-Butanediol <-> NADH + H+ + (R)-Acetoin in the system. meso-2,3-butanediol:NAD+ oxidoreductase [(R)-acetoin forming] (EC 1.1.1.-), encoded by PP_2783 or PP_1946 or PP_1953 or PP_1852 or PP_3926 or PP_3073 or PP_2794 or PP_1817 or PP_2002 or PP_2784 or PP_2723 or PP_1951 or PP_2503 or PP_2175 or PP_2214 or PP_1708 or PP_1745 or PP_2711 or PP_2989 or PP_3972 or PP_1763 or PP_2881 or PP_1274 or PP_2737 or PP_0429.
- NAD+ + (S,S)-Butane-2,3-diol <-> NADH + H+ + (S)-Acetoin in the system. (S,S)-Butane-2,3-diol:NAD+ oxidoreductase (EC 1.1.1.76), encoded by PP_2783 or PP_1946 or PP_1953 or PP_1852 or PP_3926 or PP_3073 or PP_2794 or PP_1817 or PP_2002 or PP_2784 or PP_2723 or PP_1951 or PP_2503 or PP_2175 or PP_2214 or PP_1708 or PP_1745 or PP_2711 or PP_2989 or PP_3972 or PP_1763 or PP_2881 or PP_1274 or PP_2737 or PP_0429.
- NAD+ + meso-2,3-Butanediol <-> NADH + H+ + (S)-Acetoin in the system. meso-2,3-butanediol:NAD+ oxidoreductase [(S)-acetoin forming] (EC 1.1.1.-), encoded by PP_0552.
- NADH + H+ + Diacetyl -> NAD+ + (S)-Acetoin in the system. (S)-acetoin:NAD+ oxidoreductase (EC 1.1.1.304), encoded by PP_2783 or PP_1946 or PP_1953 or PP_1852 or PP_3926 or PP_3073 or PP_2794 or PP_1817 or PP_2002 or PP_2784 or PP_2723 or PP_1951 or PP_2503 or PP_2175 or PP_2214 or PP_1708 or PP_1745 or PP_2711 or PP_2989 or PP_3972 or PP_1763 or PP_2881 or PP_1274 or PP_2737 or PP_0429.

Genes: PP_3942, PP_3122, PP_3123, PP_2650, PP_0552, PP_2783, PP_1946, PP_1953, PP_1852, PP_3926, PP_3073, PP_2794, PP_1817, PP_2002, PP_2784, PP_1951, PP_2503, PP_2214, PP_1708, PP_1745, PP_2711, PP_2989, PP_3972, PP_1763, PP_2881, PP_1274, PP_2737, PP_0429, PP_2723, PP_2175

Subsystem: Butanoate metabolism